Carbon fixation in photosynthetic organisms in Lactiplantibacillus plantarum
Subsystem of Lactobacillus plantarum strain CIF17AN8 (Tjmoutinho/Lactobacillus), a genome-scale metabolic model of Lactiplantibacillus plantarum. It holds 4 reactions and 6 genes.
The model file names no subsystems; reactions are grouped by the subsystem or pathway that their identifiers have in BiGG, VMH, KEGG or MetaCyc, so a group may be only a fragment of its pathway.

1. Sedoheptulose 1,7-bisphosphate D-glyceraldehyde-3-phosphate-lyase (rxn01334_c), EC 4.1.2.-, 4.1.2.13
   Sedoheptulose 1,7-bisphosphate ⇌ Glycerone-phosphate + D-Erythrose4-phosphate  (cytosol)
   Genes: 1590_._347_._peg_._650

2. D-Fructose 6-phosphate:D-glyceraldehyde-3-phosphate glycolaldehyde transferase (rxn00785_c), EC 2.2.1.1
   D-fructose-6-phosphate + Glyceraldehyde3-phosphate ⇌ D-Xylulose5-phosphate + D-Erythrose4-phosphate  (cytosol)
   Genes: 1590_._347_._peg_._1918 or 1590_._347_._peg_._968

3. Sedoheptulose 1,7-bisphosphate 1-phosphohydrolase (rxn01345_c), EC 3.1.3.11, 3.1.3.37
   H2O + Sedoheptulose 1,7-bisphosphate → Phosphate + Sedoheptulose7-phosphate  (cytosol)
   Genes: 1590_._347_._peg_._2170

4. D-fructose-6-phosphate D-erythrose-4-phosphate-lyase (adding phosphate; acetyl-phosphate-forming) (rxn00548_c), EC 4.1.2.22
   Phosphate + D-fructose-6-phosphate → H2O + Acetylphosphate + D-Erythrose4-phosphate  (cytosol)
   Genes: 1590_._347_._peg_._1555 or 1590_._347_._peg_._956

Genes: 1590_._347_._peg_._650, 1590_._347_._peg_._2170, 1590_._347_._peg_._1555, 1590_._347_._peg_._956, 1590_._347_._peg_._1918, 1590_._347_._peg_._968